bja00030 in an organism or community that the file does not name
Subsystem of OGnewestmodelSEPT21 (diCenzo-Lab/011_2023_Soybean_FBA), a genome-scale metabolic model of an organism or community that the file does not name. It holds 3 reactions and 2 genes.
The model file names no subsystems; reactions are grouped by the subsystem or pathway that their identifiers have in BiGG, VMH, KEGG or MetaCyc, so a group may be only a fragment of its pathway.

- Bacteroid_g6p_A ⇌ Bacteroid_g6p_B in the cytosol. Bacteroid_G6PI, encoded by Bacteroid_blr6758.
- Bacteroid_g3p + Bacteroid_s7p ⇌ Bacteroid_e4p + Bacteroid f6p B in the cytosol. Bacteroid_TALA, encoded by Bacteroid_blr6758.
- Bacteroid f6p B + Bacteroid_g3p ⇌ Bacteroid_e4p + 2 Bacteroid_h + Bacteroid_xu5p__D in the cytosol. Bacteroid_TKT2h, encoded by Bacteroid_blr2169.